Tetracycline biosynthesis in Mycobacterium canettii CIPT 140070010
Subsystem of Path2Models BMID000000142841, a genome-scale metabolic model of Mycobacterium canettii CIPT 140070010. It holds 1 reaction and 3 genes.
The model assigns no subsystems; reactions are grouped by the KEGG pathway of their KEGG reaction, so a group may be only a fragment of its pathway. Arrows are two-way because the pipeline did not curate directions.

1. Acetyl-CoA:carbon-dioxide ligase (ADP-forming) (MNXR358_i), EC 6.4.1.2
   H(+) + malonyl-CoA(5-) + ADP + phosphate ⇌ acetyl-CoA(4-) + ATP + bicarbonate  (intracellular)
   Genes: BN42_20690 or BN42_40457 or BN42_41343
   KEGG R00742